Pseudomonas aeruginosa UCBPP-PA14 Glycans (ccomee/python-file): Ubiquinone biosynthesis
Organism: Pseudomonas aeruginosa UCBPP-PA14
9 reactions and 9 genes.

1. chorismate pyruvate-lyase (4-hydroxybenzoate-forming), EC 4.1.3.40
   Chorismate -> Pyruvate + 4-Hydroxybenzoate  (cytosol)
   Genes: ubiC
   Note: *JAB 04/09/14 - changed rxn direction syntax, trying to fix ubiquinone production in glc min media

2. 4-hydroxybenzoate polyprenyltransferase, EC 2.5.1.39
   4-Hydroxybenzoate + Solanesyl diphosphate -> PPi + Nonaprenyl-4-hydroxybenzoate + H+  (cytosol)
   Genes: ubiA
   Note: *PY 06/11/14 Changed rightarrow to rightarrow *JAB 041514 - adding ub9 synthesis (main Paeru ub)

3. nonaprenyl-4-hydroxybenzoate decarboxylase, EC 4.1.1.-
   H+ + Nonaprenyl-4-hydroxybenzoate -> CO2 + 2-nonaprenylphenol  (cytosol)
   Genes: PA14_11860 or ubiD
   Note: *JAB 041514 - adding ub9 synthesis (main Paeru ub), PA4019 - nonaprenyl, PA5237 - octaprenyl

4. 2-Nonaprenylphenol hydroxylase, EC 1.14.13.-
   O2 + 2 H+ + 2-nonaprenylphenol -> H2O + 2-nonaprenyl-6-hydroxyphenol  (cytosol)
   Genes: ubiB or ubiB
   Note: *JAB 041514 - adding ub9 synthesis (main Paeru ub)

5. 2-polyprenyl-6-hydroxyphenol methylase, EC 2.1.1.222
   S-Adenosyl-L-methionine + 2-nonaprenyl-6-hydroxyphenol -> S-Adenosyl-homocysteine + 2-nonaprenyl-6-methoxyphenol  (cytosol)
   Genes: ubiG
   Note: *JAB 041514 - adding ub9 synthesis (main Paeru ub)

6. 2-nonaprenyl-6-methoxyphenol hydroxylase, EC 1.14.3.-
   0.5 O2 + 2-nonaprenyl-6-methoxyphenol -> 2-nonaprenyl-6-methoxy-1,4-benzoquinol  (cytosol)
   Genes: ubiH
   Note: *JAB 041514 - adding ub9 synthesis (main Paeru ub)

7. 2-methoxy-6-polyprenyl-1,4-benzoquinol methylase, EC 2.1.1.201
   S-Adenosyl-L-methionine + 2-nonaprenyl-6-methoxy-1,4-benzoquinol -> S-Adenosyl-homocysteine + 2-nonaprenyl-3-methyl-6-methoxy-1,4-benzoquinol + H+  (cytosol)
   Genes: ubiE
   Note: *JAB 041514 - adding ub9 synthesis (main Paeru ub)

8. 5-demethoxyubiquinol hydroxylyase, EC 1.14.-.-
   O2 + 2-nonaprenyl-3-methyl-6-methoxy-1,4-benzoquinol -> 3-Demethylubiquinol-9  (cytosol)
   Genes: PA14_08400
   Note: *JAB 041514 - adding ub9 synthesis (main Paeru ub)

9. 3-demethylubiquinone-9 3-methyltransferase, EC 2.1.1.64
   3-Demethylubiquinol-9 + S-Adenosyl-L-methionine -> Ubiquinol-9 + S-Adenosyl-homocysteine  (cytosol)
   Genes: ubiG
   Note: *JAB 041514 - adding ub9 synthesis (main Paeru ub)